One subsystem of AGORA2 Bacillus cereus BDRD ST24, a genome-scale metabolic model of Bacillus cereus BDRD ST24, version 2.01: 11 reactions and 12 genes.

1. adenylsuccinate lyase, EC 4.3.2.2
   N6-(1,2-Dicarboxyethyl)-AMP ⇌ AMP + Fumarate  (cytosol)
   Genes: (BCERE0012_RS01665 or WP_000625682.1) or (WP_000625682.1 or BCERE0012_RS01665)
   Rhea 16856; KEGG R01083; MetaNetX MNXR95493

2. adenylosuccinate lyase, EC 4.3.2.2
   (S)-2-[5-Amino-1-(5-phospho-D-ribosyl)imidazole-4-carboxamido]succinate ⇌ 5-Amino-1-(5-Phospho-D-ribosyl)imidazole-4-carboxamide + Fumarate  (cytosol)
   Genes: (WP_000625682.1 or BCERE0012_RS01665) or (WP_000625682.1 or BCERE0012_RS01665)
   MetaNetX MNXR95494

3. Phosphoribosylaminoimidazolecarboxamide Formyltransferase, EC 2.1.2.3
   10-Formyltetrahydrofolate + 5-Amino-1-(5-Phospho-D-ribosyl)imidazole-4-carboxamide ⇌ 5-Formamido-1-(5-phospho-D-ribosyl)imidazole-4-carboxamide + 5,6,7,8-Tetrahydrofolate  (cytosol)
   Genes: 526974.3.583_12.peg
   Rhea 22195; KEGG R04560; MetaNetX MNXR95639

4. IMP Cyclohydrolase, EC 2.1.2.3, 3.5.4.10
   H2O + IMP ⇌ 5-Formamido-1-(5-phospho-D-ribosyl)imidazole-4-carboxamide  (cytosol)
   Genes: 526974.3.583_12.peg
   Rhea 18448; KEGG R01127; MetaNetX MNXR100783

5. Glutamine Phosphoribosyldiphosphate Amidotransferase, EC 2.4.2.14
   L-glutamine + H2O + 5-Phospho-alpha-D-ribose 1-diphosphate → L-glutamate + Diphosphate + 5-Phospho-beta-D-ribosylamine  (cytosol)
   Genes: 526974.3.586.peg
   Rhea 14908; KEGG R01072; MetaNetX MNXR100287

6. phosphoribosylglycinamide synthetase, EC 6.3.4.13
   ATP + Glycine + 5-Phospho-beta-D-ribosylamine → ADP + N1-(5-Phospho-D-ribosyl)glycinamide + H+ + phosphate  (cytosol)
   Genes: 526974.3.582.peg
   MetaNetX MNXR69784

7. phosphoribosylglycinamide formyltransferase, irreversible, EC 2.1.2.2
   10-Formyltetrahydrofolate + N1-(5-Phospho-D-ribosyl)glycinamide → N2-Formyl-N1-(5-phospho-D-ribosyl)glycinamide + H+ + 5,6,7,8-Tetrahydrofolate  (cytosol)
   Genes: 526974.3.584_3.peg
   MetaNetX MNXR2551

8. Phosphoribosylformylglycinamidine Synthase, EC 6.3.5.3
   ATP + N2-Formyl-N1-(5-phospho-D-ribosyl)glycinamide + L-glutamine + H2O → ADP + 2-(Formamido)-N1-(5-phospho-D-ribosyl)acetamidine + L-glutamate + H+ + phosphate  (cytosol)
   Genes: 526974.3.587_5.peg or 526974.3.588_6.peg or 526974.3.589_7.peg
   MetaNetX MNXR103165

9. phosphoribosylaminoimidazole synthase, EC 6.3.3.1
   ATP + 2-(Formamido)-N1-(5-phospho-D-ribosyl)acetamidine → ADP + 5-amino-1-(5-phospho-D-ribosyl)imidazole + 2 H+ + phosphate  (cytosol)
   Genes: 526974.3.585_8.peg
   MetaNetX MNXR103157

10. Phosphoribosylaminoimidazole carboxylase, EC 4.1.1.21
   5-amino-1-(5-phospho-D-ribosyl)imidazole + ATP + Bicarbonate → 5-amino-1-(5-phospho-D-ribosyl)imidazole-4-carboxylate + ADP + H+ + phosphate  (cytosol)
   Genes: 526974.3.592_9.peg
   MetaNetX MNXR79878

11. phosphoribosylaminoimidazolesuccinocarboxamide synthase, EC 6.3.2.6
   5-amino-1-(5-phospho-D-ribosyl)imidazole-4-carboxylate + L-aspartate + ATP → (S)-2-[5-Amino-1-(5-phospho-D-ribosyl)imidazole-4-carboxamido]succinate + ADP + H+ + phosphate  (cytosol)
   Genes: 526974.3.590_10.peg
   MetaNetX MNXR103158

Genes: BCERE0012_RS01665, WP_000625682.1, 526974.3.583_12.peg, 526974.3.592_9.peg, 526974.3.584_3.peg, 526974.3.586.peg, 526974.3.582.peg, 526974.3.585_8.peg, 526974.3.590_10.peg, 526974.3.587_5.peg, 526974.3.588_6.peg, 526974.3.589_7.peg

Subsystem: Purine synthesis